Pathway: Microbial metabolism in diverse environments - Methanolobus sediminis (part 1 of 2)
KEGG pathway mseb01120
Organism: Methanolobus sediminis (Prokaryotes > Archaea > Methanobacteriota > Methanolobus)
Genes are placed on KEGG's reference pathway by orthology. The organism may not use every step.
Class: Pathway map

[2-Oxocarboxylic acid chain extension, 2-oxoglutarate => 2-oxoadipate => 2-oxopimelate => 2-oxosuberate (module M00608, complete in this genome)]
1) 2-Oxoglutarate + Acetyl-CoA <=> (R)-2-Hydroxybutane-1,2,4-tricarboxylate. Acetyl-CoA + H2O + 2-Oxoglutarate <=> (R)-2-Hydroxybutane-1,2,4-tricarboxylate + CoA (R00271, EC 2.3.3.14). Catalysed by methanogen homocitrate synthase: RE474_12000.
2) (R)-2-Hydroxybutane-1,2,4-tricarboxylate <=> (Z)-But-1-ene-1,2,4-tricarboxylate. (R)-2-Hydroxybutane-1,2,4-tricarboxylate <=> (Z)-But-1-ene-1,2,4-tricarboxylate + H2O (R03444, EC 4.2.1.114). Catalysed by methanogen homoaconitase large subunit: RE474_11260; methanogen homoaconitase small subunit: RE474_09445.
3) (Z)-But-1-ene-1,2,4-tricarboxylate <=> Homoisocitrate. Homoisocitrate <=> (Z)-But-1-ene-1,2,4-tricarboxylate + H2O (R04371, EC 4.2.1.114). Catalysed by methanogen homoaconitase large subunit: RE474_11260; methanogen homoaconitase small subunit: RE474_09445.
* Alternative to steps 2-3: (R)-2-Hydroxybutane-1,2,4-tricarboxylate <=> Homoisocitrate (R09720, EC 4.2.1.114). Catalysed by methanogen homoaconitase large subunit: RE474_11260; methanogen homoaconitase small subunit: RE474_09445.
4) Homoisocitrate <=> 2-Oxoadipate. Homoisocitrate + NAD+ <=> 2-Oxoadipate + CO2 + NADH + H+ (R01934, EC 1.1.1.87). Catalysed by methanogen homoisocitrate dehydrogenase: RE474_09455.
5) 2-Oxoadipate + Acetyl-CoA <=> (R)-(Homo)2-citrate. 2-Oxoadipate + Acetyl-CoA + H2O <=> (R)-(Homo)2-citrate + CoA (R08331, EC 2.3.3.-). Catalysed by methanogen homocitrate synthase: RE474_12000.
6) (R)-(Homo)2-citrate <=> cis-(Homo)2-aconitate. (R)-(Homo)2-citrate <=> cis-(Homo)2-aconitate + H2O (R10392, EC 4.2.1.114). Catalysed by methanogen homoaconitase large subunit: RE474_11260; methanogen homoaconitase small subunit: RE474_09445.
7) cis-(Homo)2-aconitate <=> (-)-threo-Iso(homo)2-citrate. cis-(Homo)2-aconitate + H2O <=> (-)-threo-Iso(homo)2-citrate (R10393, EC 4.2.1.114). Catalysed by methanogen homoaconitase large subunit: RE474_11260; methanogen homoaconitase small subunit: RE474_09445.
* Alternative to steps 6-7: (R)-(Homo)2-citrate <=> (-)-threo-Iso(homo)2-citrate (R10391, EC 4.2.1.114). Catalysed by methanogen homoaconitase large subunit: RE474_11260; methanogen homoaconitase small subunit: RE474_09445.
8) (-)-threo-Iso(homo)2-citrate <=> 2-Oxopimelate. (-)-threo-Iso(homo)2-citrate + NAD+ <=> 2-Oxopimelate + CO2 + NADH + H+ (R08214, EC 1.1.1.-). Catalysed by methanogen homoisocitrate dehydrogenase: RE474_09455.
9) 2-Oxopimelate + Acetyl-CoA <=> (R)-(Homo)3-citrate. 2-Oxopimelate + Acetyl-CoA + H2O <=> (R)-(Homo)3-citrate + CoA (R08332, EC 2.3.3.-). Catalysed by methanogen homocitrate synthase: RE474_12000.
10) (R)-(Homo)3-citrate <=> cis-(Homo)3-aconitate. (R)-(Homo)3-citrate <=> cis-(Homo)3-aconitate + H2O (R10395, EC 4.2.1.114). Catalysed by methanogen homoaconitase large subunit: RE474_11260; methanogen homoaconitase small subunit: RE474_09445.
11) cis-(Homo)3-aconitate <=> (-)-threo-Iso(homo)3-citrate. cis-(Homo)3-aconitate + H2O <=> (-)-threo-Iso(homo)3-citrate (R10396, EC 4.2.1.114). Catalysed by methanogen homoaconitase large subunit: RE474_11260; methanogen homoaconitase small subunit: RE474_09445.
* Alternative to steps 10-11: (R)-(Homo)3-citrate <=> (-)-threo-Iso(homo)3-citrate (R10394, EC 4.2.1.114). Catalysed by methanogen homoaconitase large subunit: RE474_11260; methanogen homoaconitase small subunit: RE474_09445.
12) (-)-threo-Iso(homo)3-citrate <=> 2-Oxosuberate. (-)-threo-Iso(homo)3-citrate + NAD+ <=> 2-Oxosuberate + CO2 + NADH + H+ (R08215, EC 1.1.1.-). Catalysed by methanogen homoisocitrate dehydrogenase: RE474_09455.

[Methanogenesis, CO2 => methane (module M00567, complete in this genome)]
1) CO2 <=> Formylmethanofuran. Formylmethanofuran + 2 Oxidized ferredoxin + H2O <=> Methanofuran + 2 Reduced ferredoxin + CO2 + 2 H+ (R03015, EC 1.2.7.12). Catalysed by formylmethanofuran dehydrogenase subunit A: RE474_11005; formylmethanofuran dehydrogenase subunit B: RE474_01345, RE474_10990; formylmethanofuran dehydrogenase subunit C: RE474_11000; formylmethanofuran dehydrogenase subunit D: RE474_01340, RE474_10995; 4Fe-4S ferredoxin: RE474_01385, RE474_11010; 4Fe-4S ferredoxin: RE474_01350; formylmethanofuran dehydrogenase subunit E: RE474_11830.
2) Formylmethanofuran <=> 5-Formyl-5,6,7,8-tetrahydromethanopterin. Formylmethanofuran + 5,6,7,8-Tetrahydromethanopterin <=> Methanofuran + 5-Formyl-5,6,7,8-tetrahydromethanopterin (R03390, EC 2.3.1.101). Catalysed by formylmethanofuran--tetrahydromethanopterin N-formyltransferase: fhcD (RE474_06690).
3) 5-Formyl-5,6,7,8-tetrahydromethanopterin <=> 5,10-Methenyltetrahydromethanopterin. 5,10-Methenyltetrahydromethanopterin + H2O <=> 5-Formyl-5,6,7,8-tetrahydromethanopterin + H+ (R03464, EC 3.5.4.27). Catalysed by methenyltetrahydromethanopterin cyclohydrolase: mch (RE474_00635).
4) 5,10-Methenyltetrahydromethanopterin <=> 5,10-Methylenetetrahydromethanopterin. 5,10-Methylenetetrahydromethanopterin + Coenzyme F420 + H+ <=> 5,10-Methenyltetrahydromethanopterin + Reduced coenzyme F420 (R04456, EC 1.5.98.1). Catalysed by methylenetetrahydromethanopterin dehydrogenase: RE474_05330.
5) 5,10-Methylenetetrahydromethanopterin <=> 5-Methyl-5,6,7,8-tetrahydromethanopterin. 5,10-Methylenetetrahydromethanopterin + Reduced coenzyme F420 <=> 5-Methyl-5,6,7,8-tetrahydromethanopterin + Coenzyme F420 (R04464, EC 1.5.98.2). Catalysed by 5,10-methylenetetrahydromethanopterin reductase: mer (RE474_08075).
6) 5-Methyl-5,6,7,8-tetrahydromethanopterin + Coenzyme M => 2-(Methylthio)ethanesulfonate. 5-Methyl-5,6,7,8-tetrahydromethanopterin + Coenzyme M + 2 Sodium cation(side 1) <=> 5,6,7,8-Tetrahydromethanopterin + 2-(Methylthio)ethanesulfonate + 2 Sodium cation(side 2) (R04347, EC 7.2.1.4). Catalysed by tetrahydromethanopterin S-methyltransferase subunit A: mtrA (RE474_08840); tetrahydromethanopterin S-methyltransferase subunit B: RE474_08845; tetrahydromethanopterin S-methyltransferase subunit C: mtrC (RE474_08850); tetrahydromethanopterin S-methyltransferase subunit D: mtrD (RE474_08855); tetrahydromethanopterin S-methyltransferase subunit E: mtrE (RE474_08860); tetrahydromethanopterin S-methyltransferase subunit F: RE474_08835; tetrahydromethanopterin S-methyltransferase subunit G: mtrG (RE474_08830); tetrahydromethanopterin S-methyltransferase subunit H: mtrH (RE474_08825).
7) 2-(Methylthio)ethanesulfonate + Coenzyme B <=> Methane + Coenzyme M 7-mercaptoheptanoylthreonine-phosphate heterodisulfide. Coenzyme B + 2-(Methylthio)ethanesulfonate <=> Coenzyme M 7-mercaptoheptanoylthreonine-phosphate heterodisulfide + Methane (R04541, EC 2.8.4.1). Catalysed by methyl-coenzyme M reductase alpha subunit: mcrA (RE474_02905); methyl-coenzyme M reductase beta subunit: mcrB (RE474_02885); methyl-coenzyme M reductase gamma subunit: mcrG (RE474_02900).
8) Coenzyme M 7-mercaptoheptanoylthreonine-phosphate heterodisulfide <=> Coenzyme B + Coenzyme M. Coenzyme B + Coenzyme M + 2 Oxidized ferredoxin <=> Coenzyme M 7-mercaptoheptanoylthreonine-phosphate heterodisulfide + 2 Reduced ferredoxin + 2 H+ (R11931, EC 1.8.7.3). Catalysed by heterodisulfide reductase subunit A2: hdrA2 (RE474_01380), RE474_01410; heterodisulfide reductase subunit B2: hdrB (RE474_01415), hdrB (RE474_04985); heterodisulfide reductase subunit C2: RE474_01420, hdrC (RE474_04980). Alternatively: Coenzyme M 7-mercaptoheptanoylthreonine-phosphate heterodisulfide + Dihydromethanophenazine <=> Coenzyme B + Coenzyme M + Methanophenazine (R04540, EC 1.8.98.1). Catalysed by heterodisulfide reductase subunit D: RE474_00905, RE474_02145; heterodisulfide reductase subunit E: RE474_02150. Alternatively: Coenzyme B + Coenzyme M + 2 Coenzyme F420 + 2 Reduced ferredoxin + 2 H+ <=> Coenzyme M 7-mercaptoheptanoylthreonine-phosphate heterodisulfide + 2 Reduced coenzyme F420 + 2 Oxidized ferredoxin (R11928, EC 1.8.98.4). Catalysed by heterodisulfide reductase subunit A2: hdrA2, RE474_01410; heterodisulfide reductase subunit B2: hdrB; heterodisulfide reductase subunit C2: RE474_01420, hdrC. Alternatively: Coenzyme B + Coenzyme M + 2 Reduced ferredoxin + 2 H+ <=> Coenzyme M 7-mercaptoheptanoylthreonine-phosphate heterodisulfide + 2 Oxidized ferredoxin + 2 Hydrogen (R11943, EC 1.8.98.5). Catalysed by heterodisulfide reductase subunit A2: hdrA2, RE474_01410; heterodisulfide reductase subunit B2: hdrB; heterodisulfide reductase subunit C2: RE474_01420, hdrC; F420-non-reducing hydrogenase iron-sulfur subunit: RE474_01405. Alternatively: Coenzyme B + Coenzyme M + 2 Reduced ferredoxin + 2 CO2 + 2 H+ <=> Coenzyme M 7-mercaptoheptanoylthreonine-phosphate heterodisulfide + 2 Oxidized ferredoxin + 2 Formate (R11944, EC 1.8.98.6). Catalysed by formate dehydrogenase (coenzyme F420) beta subunit: RE474_01400; heterodisulfide reductase subunit A2: hdrA2, RE474_01410; heterodisulfide reductase subunit B2: hdrB; heterodisulfide reductase subunit C2: RE474_01420, hdrC; F420-non-reducing hydrogenase iron-sulfur subunit: RE474_01405; formate dehydrogenase (coenzyme F420) alpha subunit: RE474_01395.

[Methanogenesis, acetate => methane (module M00357, complete in this genome)]
1) Acetate <=> Acetyl phosphate. Reaction R00315. No gene is listed for this step.
2) Acetyl phosphate <=> Acetyl-CoA. Reaction R00230. No gene is listed for this step.
* Alternative to steps 1-2: Acetate <=> Acetyl-CoA. ATP + Acetate + CoA <=> AMP + Diphosphate + Acetyl-CoA (R00235, EC 6.2.1.1). Catalysed by acetyl-CoA synthetase: acs (RE474_03840), acs (RE474_07280), RE474_11825, RE474_12870.
3) Acetyl-CoA <=> 5-Methyl-5,6,7,8-tetrahydromethanopterin. Acetyl-CoA + 5,6,7,8-Tetrahydromethanopterin <=> CoA + 5-Methyl-5,6,7,8-tetrahydromethanopterin + CO (R09096). Catalysed by acetyl-CoA decarbonylase/synthase, CODH/ACS complex subunit beta: cdhC (RE474_12030); acetyl-CoA decarbonylase/synthase, CODH/ACS complex subunit delta: cdhD (RE474_12040); acetyl-CoA decarbonylase/synthase, CODH/ACS complex subunit gamma: acsC (RE474_12045).
4) 5-Methyl-5,6,7,8-tetrahydromethanopterin + Coenzyme M => 2-(Methylthio)ethanesulfonate. Reaction R04347 (mtrA, RE474_08845, mtrC, mtrD, mtrE, RE474_08835, mtrG, mtrH), as in step 6 of module M00567.
5) 2-(Methylthio)ethanesulfonate + Coenzyme B <=> Methane + Coenzyme M 7-mercaptoheptanoylthreonine-phosphate heterodisulfide. Reaction R04541 (mcrA, mcrB, mcrG), as in step 7 of module M00567.
6) Coenzyme M 7-mercaptoheptanoylthreonine-phosphate heterodisulfide <=> Coenzyme B + Coenzyme M. Reaction R11931 (hdrA2, RE474_01410, hdrB, RE474_01420, hdrC), as in step 8 of module M00567. Alternatively: Reaction R04540 (RE474_00905, RE474_02145, RE474_02150), as in step 8 of module M00567. Alternatively: Reaction R11928 (hdrA2, RE474_01410, hdrB, RE474_01420, hdrC), as in step 8 of module M00567. Alternatively: Reaction R11943 (hdrA2, RE474_01410, hdrB, RE474_01420, hdrC, RE474_01405), as in step 8 of module M00567. Alternatively: Reaction R11944 (RE474_01400, hdrA2, RE474_01410, hdrB, RE474_01420, hdrC, RE474_01405, RE474_01395), as in step 8 of module M00567.

[Methanogenesis, methylamine/dimethylamine/trimethylamine => methane (module M00563, complete in this genome)]
1) Methylamine <=> 2-(Methylthio)ethanesulfonate. Methylamine + Coenzyme M <=> Ammonia + 2-(Methylthio)ethanesulfonate (R09998, EC 2.1.1.247, 2.1.1.248). Catalysed by [methyl-Co(III) methylamine-specific corrinoid protein]:coenzyme M methyltransferase: mtbA (RE474_00475), mtbA (RE474_06455), mtbA (RE474_06550); methylamine---corrinoid protein Co-methyltransferase: RE474_06460; monomethylamine corrinoid protein: RE474_06475, RE474_06560.
2) New starting compound: Dimethylamine <=> 2-(Methylthio)ethanesulfonate. Dimethylamine + Coenzyme M <=> 2-(Methylthio)ethanesulfonate + Methylamine (R09999, EC 2.1.1.247). Catalysed by [methyl-Co(III) methylamine-specific corrinoid protein]:coenzyme M methyltransferase: mtbA; dimethylamine corrinoid protein: mtbC (RE474_06485).
3) New starting compound: Trimethylamine <=> 2-(Methylthio)ethanesulfonate. Trimethylamine + Coenzyme M <=> 2-(Methylthio)ethanesulfonate + Dimethylamine (R09124, EC 2.1.1.247). Catalysed by [methyl-Co(III) methylamine-specific corrinoid protein]:coenzyme M methyltransferase: mtbA; trimethylamine corrinoid protein: RE474_06505, RE474_07510, RE474_11180.
4) 2-(Methylthio)ethanesulfonate + Coenzyme B <=> Methane + Coenzyme M 7-mercaptoheptanoylthreonine-phosphate heterodisulfide. Reaction R04541 (mcrA, mcrB, mcrG), as in step 7 of module M00567.
5) Coenzyme M 7-mercaptoheptanoylthreonine-phosphate heterodisulfide <=> Coenzyme B. Reaction R11931 (hdrA2, RE474_01410, hdrB, RE474_01420, hdrC), as in step 8 of module M00567. Alternatively: Reaction R04540 (RE474_00905, RE474_02145, RE474_02150), as in step 8 of module M00567. Alternatively: Reaction R11928 (hdrA2, RE474_01410, hdrB, RE474_01420, hdrC), as in step 8 of module M00567. Alternatively: Reaction R11943 (hdrA2, RE474_01410, hdrB, RE474_01420, hdrC, RE474_01405), as in step 8 of module M00567. Alternatively: Reaction R11944 (RE474_01400, hdrA2, RE474_01410, hdrB, RE474_01420, hdrC, RE474_01405, RE474_01395), as in step 8 of module M00567.

[F420 biosynthesis, archaea (module M00378, complete in this genome)]
1) 5-Amino-6-(1-D-ribitylamino)uracil <=> 5-Amino-5-(4-hydroxybenzyl)-6-(D-ribitylimino)-5,6-dihydrouracil. 5-Amino-6-(1-D-ribitylamino)uracil + L-Tyrosine + S-Adenosyl-L-methionine <=> 5-Amino-5-(4-hydroxybenzyl)-6-(D-ribitylimino)-5,6-dihydrouracil + Iminoglycine + L-Methionine + 5'-Deoxyadenosine (R12161, EC 2.5.1.147). Catalysed by 5-amino-6-(D-ribitylamino)uracil---L-tyrosine 4-hydroxyphenyl transferase: cofH (RE474_10200), cofH (RE474_10205).
2) 5-Amino-5-(4-hydroxybenzyl)-6-(D-ribitylimino)-5,6-dihydrouracil <=> 7,8-Didemethyl-8-hydroxy-5-deazariboflavin. 5-Amino-5-(4-hydroxybenzyl)-6-(D-ribitylimino)-5,6-dihydrouracil + S-Adenosyl-L-methionine <=> 7,8-Didemethyl-8-hydroxy-5-deazariboflavin + Ammonia + L-Methionine + 5'-Deoxyadenosine (R12162, EC 4.3.1.32). Catalysed by 7,8-didemethyl-8-hydroxy-5-deazariboflavin synthase: cofG (RE474_10210).
3) New starting compound: (2S)-2-Phospholactate <=> (2S)-Lactyl-2-diphospho-5'-guanosine. (2S)-2-Phospholactate + GTP <=> (2S)-Lactyl-2-diphospho-5'-guanosine + Diphosphate (R09397, EC 2.7.7.68). Catalysed by 2-phospho-L-lactate/phosphoenolpyruvate guanylyltransferase: cofC (RE474_10195).
4) (2S)-Lactyl-2-diphospho-5'-guanosine + 7,8-Didemethyl-8-hydroxy-5-deazariboflavin <=> Coenzyme F420-0. 7,8-Didemethyl-8-hydroxy-5-deazariboflavin + (2S)-Lactyl-2-diphospho-5'-guanosine <=> Coenzyme F420-0 + GMP (R09398, EC 2.7.8.28). Catalysed by LPPG:FO 2-phospho-L-lactate transferase: cofD (RE474_08440).
5) Coenzyme F420-0 <=> Coenzyme F420-1. Coenzyme F420-0 + GTP + L-Glutamate <=> Coenzyme F420-1 + GDP + Orthophosphate (R09399, EC 6.3.2.31). Catalysed by coenzyme F420-0:L-glutamate ligase / coenzyme F420-1:gamma-L-glutamate ligase: RE474_08785.
6) Coenzyme F420-1 <=> Coenzyme F420. Coenzyme F420-1 + GTP + L-Glutamate <=> Coenzyme F420 + GDP + Orthophosphate (R09400, EC 6.3.2.34). Catalysed by coenzyme F420-0:L-glutamate ligase / coenzyme F420-1:gamma-L-glutamate ligase: RE474_08785.

[Coenzyme F430 biosynthesis, sirohydrochlorin => coenzyme F430 (module M00836, complete in this genome)]
1) Sirohydrochlorin <=> Nickel-sirohydrochlorin. Sirohydrochlorin + Nickel(2+) <=> Nickel-sirohydrochlorin + 2 H+ (R11626, EC 4.99.1.11). Catalysed by sirohydrochlorin cobalto/nickelchelatase: cfbA (RE474_10980).
2) Nickel-sirohydrochlorin <=> Nickel-sirohydrochlorin a,c-diamide. Nickel-sirohydrochlorin + 2 ATP + 2 L-Glutamine + 2 H2O <=> Nickel-sirohydrochlorin a,c-diamide + 2 ADP + 2 L-Glutamate + 2 Orthophosphate (R11627, EC 6.3.5.12). Catalysed by Ni-sirohydrochlorin a,c-diamide synthase: cfbB (RE474_02040).
3) Nickel-sirohydrochlorin a,c-diamide <=> 15,17(3)-Seco-F430-17(3)-acid. ATP + Nickel-sirohydrochlorin a,c-diamide + 3 Reduced acceptor + H2O <=> ADP + Orthophosphate + 15,17(3)-Seco-F430-17(3)-acid + 3 Acceptor (R11628, EC 6.3.3.7). Catalysed by Ni-sirohydrochlorin a,c-diamide reductive cyclase subunit CfbC: cfbC (RE474_02035); Ni-sirohydrochlorin a,c-diamide reductive cyclase subunit CfbD: cfbD (RE474_02030).
4) 15,17(3)-Seco-F430-17(3)-acid <=> Coenzyme F430. 15,17(3)-Seco-F430-17(3)-acid + ATP <=> Coenzyme F430 + ADP + Orthophosphate (R11629, EC 6.4.1.9). Catalysed by coenzyme F430 synthetase: cfbE (RE474_02025).

[Acetyl-CoA pathway, CO2 => acetyl-CoA (module M00422, complete in this genome)]
1) CO2 <=> CO. CO + H2O + 2 Oxidized ferredoxin <=> CO2 + 2 Reduced ferredoxin + 2 H+ (R07157, EC 1.2.7.4). Catalysed by anaerobic carbon-monoxide dehydrogenase, CODH/ACS complex subunit alpha: cdhA (RE474_12020); anaerobic carbon-monoxide dehydrogenase, CODH/ACS complex subunit epsilon: cdhB (RE474_12025); anaerobic carbon-monoxide dehydrogenase catalytic subunit: cooS (RE474_06710).
2) CO <=> Acetyl-CoA. Reaction R09096 (cdhC, cdhD, acsC), as in step 3 of module M00357. Alternatively: Acetyl-CoA + Tetrahydrosarcinapterin <=> CoA + 5-Methyl-H4SPT + CO (R10219). Catalysed by acetyl-CoA decarbonylase/synthase, CODH/ACS complex subunit beta: cdhC; acetyl-CoA decarbonylase/synthase, CODH/ACS complex subunit delta: cdhD; acetyl-CoA decarbonylase/synthase, CODH/ACS complex subunit gamma: acsC.

[Pentose phosphate pathway, archaea, fructose-6P => ribose-5P (module M00580, complete in this genome)]
1) D-Fructose 6-phosphate <=> D-arabino-Hex-3-ulose 6-phosphate. D-arabino-Hex-3-ulose 6-phosphate <=> D-Fructose 6-phosphate (R05339, EC 5.3.1.27). Catalysed by 6-phospho-3-hexuloisomerase: hxlB (RE474_02695), hxlB (RE474_06235); 3-hexulose-6-phosphate synthase / 6-phospho-3-hexuloisomerase: hxlA (RE474_05060).
2) D-arabino-Hex-3-ulose 6-phosphate <=> D-Ribulose 5-phosphate. D-Ribulose 5-phosphate + Formaldehyde <=> D-arabino-Hex-3-ulose 6-phosphate (R05338, EC 4.1.2.43). Catalysed by bifunctional enzyme Fae/Hps: RE474_05210; 3-hexulose-6-phosphate synthase / 6-phospho-3-hexuloisomerase: hxlA.
3) D-Ribulose 5-phosphate <=> D-Ribose 5-phosphate. D-Ribose 5-phosphate <=> D-Ribulose 5-phosphate (R01056, EC 5.3.1.6). Catalysed by ribose 5-phosphate isomerase A: rpiA (RE474_12725).

[CAM (Crassulacean acid metabolism), dark (module M00168, complete in this genome)]
1) Phosphoenolpyruvate + CO2 <=> Oxaloacetate. Orthophosphate + Oxaloacetate <=> H2O + Phosphoenolpyruvate + CO2 (R00345, EC 4.1.1.31). Catalysed by phosphoenolpyruvate carboxylase: ppcA (RE474_00840).
2) Oxaloacetate <=> (S)-Malate. (S)-Malate + NAD+ <=> Oxaloacetate + NADH + H+ (R00342, EC 1.1.1.37). Catalysed by malate dehydrogenase: mdh (RE474_08695).

[Reductive citrate cycle (Arnon-Buchanan cycle) (module M00173, partly present)]
1) Acetyl-CoA <=> Pyruvate. 2 Reduced ferredoxin + Acetyl-CoA + CO2 + 2 H+ <=> 2 Oxidized ferredoxin + Pyruvate + CoA (R01196, EC 1.2.7.1, 1.2.7.11). Catalysed by pyruvate ferredoxin oxidoreductase alpha subunit: porA (RE474_06860), porA (RE474_11805); pyruvate ferredoxin oxidoreductase beta subunit: porB (RE474_06855), RE474_11810; pyruvate ferredoxin oxidoreductase delta subunit: porD (RE474_06865); pyruvate ferredoxin oxidoreductase gamma subunit: RE474_06870, RE474_11800; 2-oxoglutarate/2-oxoacid ferredoxin oxidoreductase subunit alpha: RE474_11045; 2-oxoglutarate/2-oxoacid ferredoxin oxidoreductase subunit beta: RE474_11050.
2) Pyruvate <=> Phosphoenolpyruvate. ATP + Pyruvate + H2O <=> AMP + Phosphoenolpyruvate + Orthophosphate (R00199, EC 2.7.9.2). Catalysed by pyruvate, water dikinase: ppsA (RE474_00290). Alternatively: ATP + Pyruvate + Orthophosphate <=> AMP + Phosphoenolpyruvate + Diphosphate (R00206, EC 2.7.9.1). Catalysed by pyruvate, orthophosphate dikinase: ppdK (RE474_02505).
3) Phosphoenolpyruvate <=> Oxaloacetate. Reaction R00345 (ppcA), as in step 1 of module M00168.
* Alternative to steps 2-3: Pyruvate <=> Oxaloacetate. ATP + Pyruvate + HCO3- <=> ADP + Orthophosphate + Oxaloacetate (R00344, EC 6.4.1.1). Catalysed by pyruvate carboxylase subunit A: RE474_02190; pyruvate carboxylase subunit B: oadA (RE474_02195).
4) Oxaloacetate <=> (S)-Malate. Reaction R00342 (mdh), as in step 2 of module M00168.
5) (S)-Malate <=> Fumarate. (S)-Malate <=> Fumarate + H2O (R01082, EC 4.2.1.2). Catalysed by fumarate hydratase subunit alpha: RE474_02860; fumarate hydratase subunit beta: RE474_02855.
6) Fumarate <=> Succinate. Reaction R02164 or R00402. No gene is listed for this step.
7) Succinate <=> Succinyl-CoA. Reaction R00405. No gene is listed for this step.
8) Succinyl-CoA <=> 2-Oxoglutarate. 2 Reduced ferredoxin + Succinyl-CoA + CO2 + 2 H+ <=> 2 Oxidized ferredoxin + 2-Oxoglutarate + CoA (R01197, EC 1.2.7.11, 1.2.7.3). Catalysed by 2-oxoglutarate/2-oxoacid ferredoxin oxidoreductase subunit alpha: RE474_11045; 2-oxoglutarate/2-oxoacid ferredoxin oxidoreductase subunit beta: RE474_11050.
9) 2-Oxoglutarate <=> Isocitrate. Isocitrate + NADP+ <=> 2-Oxoglutarate + CO2 + NADPH + H+ (R00267, EC 1.1.1.42). Catalysed by isocitrate dehydrogenase: RE474_03210.
10) Isocitrate <=> cis-Aconitate. Isocitrate <=> cis-Aconitate + H2O (R01900, EC 4.2.1.3). Catalysed by aconitate hydratase A / 2-methylisocitrate dehydratase: acnA (RE474_01320).
11) cis-Aconitate <=> Citrate. Citrate <=> cis-Aconitate + H2O (R01325, EC 4.2.1.3). Catalysed by aconitate hydratase A / 2-methylisocitrate dehydratase: acnA.
12) Citrate <=> (3S)-Citryl-CoA. Reaction R01322. No gene is listed for this step.
13) (3S)-Citryl-CoA <=> Oxaloacetate + Acetyl-CoA. Reaction R00354. No gene is listed for this step.

[Reductive pentose phosphate cycle (Calvin cycle) (module M00165, partly present)]
1) CO2 + D-Ribulose 1,5-bisphosphate <=> 3-Phospho-D-glycerate. D-Ribulose 1,5-bisphosphate + CO2 + H2O <=> 2 3-Phospho-D-glycerate (R00024, EC 4.1.1.39). Catalysed by ribulose-bisphosphate carboxylase large chain: RE474_13660.
2) 3-Phospho-D-glycerate <=> 3-Phospho-D-glyceroyl phosphate. ATP + 3-Phospho-D-glycerate <=> ADP + 3-Phospho-D-glyceroyl phosphate (R01512, EC 2.7.2.3). Catalysed by phosphoglycerate kinase: RE474_03830.
3) 3-Phospho-D-glyceroyl phosphate <=> D-Glyceraldehyde 3-phosphate. D-Glyceraldehyde 3-phosphate + Orthophosphate + NAD+ <=> 3-Phospho-D-glyceroyl phosphate + NADH + H+ (R01061, EC 1.2.1.59). Catalysed by glyceraldehyde-3-phosphate dehydrogenase (NAD(P)+) (phosphorylating): RE474_11985. Alternatively: D-Glyceraldehyde 3-phosphate + Orthophosphate + NADP+ <=> 3-Phospho-D-glyceroyl phosphate + NADPH + H+ (R01063, EC 1.2.1.59). Catalysed by glyceraldehyde-3-phosphate dehydrogenase (NAD(P)+) (phosphorylating): RE474_11985.
4) D-Glyceraldehyde 3-phosphate <=> Glycerone phosphate (R01015, EC 5.3.1.1). Catalysed by triosephosphate isomerase (TIM): tpiA (RE474_05205).
5) D-Glyceraldehyde 3-phosphate + Glycerone phosphate <=> D-Fructose 1,6-bisphosphate. D-Fructose 1,6-bisphosphate <=> Glycerone phosphate + D-Glyceraldehyde 3-phosphate (R01068, EC 4.1.2.13). Catalysed by fructose-bisphosphate aldolase / 6-deoxy-5-ketofructose 1-phosphate synthase: RE474_03950; fructose-bisphosphate aldolase / 2-amino-3,7-dideoxy-D-threo-hept-6-ulosonate synthase: RE474_05170, RE474_05260.
6) D-Fructose 1,6-bisphosphate <=> D-Fructose 6-phosphate. D-Fructose 1,6-bisphosphate + H2O <=> D-Fructose 6-phosphate + Orthophosphate (R00762, EC 3.1.3.11). Catalysed by fructose-1,6-bisphosphatase II: glpX (RE474_03880).
7) D-Fructose 6-phosphate + D-Glyceraldehyde 3-phosphate <=> D-Erythrose 4-phosphate + D-Xylulose 5-phosphate. Reaction R01067. No gene is listed for this step.
8) D-Erythrose 4-phosphate + Glycerone phosphate <=> Sedoheptulose 1,7-bisphosphate. Reaction R01829. No gene is listed for this step.
9) From the product of step 7: D-Erythrose 4-phosphate + D-Fructose 6-phosphate <=> Sedoheptulose 7-phosphate + D-Glyceraldehyde 3-phosphate. Reaction R08575. No gene is listed for this step.
10) From the product of step 8: Sedoheptulose 1,7-bisphosphate <=> Sedoheptulose 7-phosphate. Reaction R01845. No gene is listed for this step.
11) Sedoheptulose 7-phosphate + D-Glyceraldehyde 3-phosphate <=> D-Ribose 5-phosphate + D-Xylulose 5-phosphate. Reaction R01641. No gene is listed for this step.
12) D-Ribose 5-phosphate <=> D-Ribulose 5-phosphate. Reaction R01056 (rpiA), as in step 3 of module M00580.
